Carbon metabolism - Staphylococcus sp. NRL 16/872
KEGG pathway staz01200
Organism: Staphylococcus sp. NRL 16/872 (Prokaryotes > Bacteria > Bacilli > Staphylococcus)
Genes are placed on KEGG's reference pathway by orthology. The organism may not use every step.
Only part of this genome's gene assignments is listed here.
Class: Pathway map

[Cysteine biosynthesis, serine => cysteine (module M00021, complete in this genome)]
Step 1: L-Serine => O-Acetyl-L-serine. L-Serine + Acetyl-CoA <=> O-Acetyl-L-serine + CoA (R00586, EC 2.3.1.30). Catalysed by serine O-acetyltransferase: cysE (MT340_011380).
Step 2: O-Acetyl-L-serine + Hydrogen sulfide => L-Cysteine. O-Acetyl-L-serine + Hydrogen sulfide <=> L-Cysteine + Acetate (R00897, EC 2.5.1.47). Catalysed by cysteine synthase: cysK (MT340_011550).

[Formaldehyde assimilation, ribulose monophosphate pathway (module M00345, complete in this genome)]
Step 1: D-Ribulose 5-phosphate + Formaldehyde <=> D-arabino-Hex-3-ulose 6-phosphate (R05338, EC 4.1.2.43). Catalysed by 3-hexulose-6-phosphate synthase: hxlA (MT340_011135).
Step 2: D-arabino-Hex-3-ulose 6-phosphate <=> D-Fructose 6-phosphate. Reaction R05339.
Step 3: D-Fructose 6-phosphate => D-Fructose 1,6-bisphosphate. ATP + D-Fructose 6-phosphate <=> ADP + D-Fructose 1,6-bisphosphate (R00756, EC 2.7.1.11). Catalysed by 6-phosphofructokinase 1: pfkA (MT340_006000).
Step 4: D-Fructose 1,6-bisphosphate <=> D-Glyceraldehyde 3-phosphate. Reaction R01068.

[Pentose phosphate pathway, oxidative phase, glucose-6P => ribulose-5P (module M00006, partly present)]
Step 1: beta-D-Glucose 6-phosphate => D-Glucono-1,5-lactone 6-phosphate. beta-D-Glucose 6-phosphate + NADP+ <=> D-Glucono-1,5-lactone 6-phosphate + NADPH + H+ (R02736, EC 1.1.1.363, 1.1.1.49). Catalysed by glucose-6-phosphate 1-dehydrogenase: zwf (MT340_006880). Alternatively: beta-D-Glucose 6-phosphate + NAD+ <=> D-Glucono-1,5-lactone 6-phosphate + NADH + H+ (R10907, EC 1.1.1.363). Catalysed by glucose-6-phosphate 1-dehydrogenase: zwf.
Step 2: D-Glucono-1,5-lactone 6-phosphate => 6-Phospho-D-gluconate. Reaction R02035.
Step 3: 6-Phospho-D-gluconate => D-Ribulose 5-phosphate. 6-Phospho-D-gluconate + NADP+ <=> D-Ribulose 5-phosphate + CO2 + NADPH + H+ (R01528, EC 1.1.1.44). Catalysed by 6-phosphogluconate dehydrogenase: gndA (MT340_006855). Alternatively: 6-Phospho-D-gluconate + NAD+ <=> D-Ribulose 5-phosphate + CO2 + NADH + H+ (R10221, EC 1.1.1.343). Catalysed by 6-phosphogluconate dehydrogenase: gndA.

[Glycine cleavage system (module M00621, partly present)]
Step 1: Glycine + Lipoylprotein => [Protein]-S8-aminomethyldihydrolipoyllysine + CO2. Reaction R03425.
Step 2: [Protein]-S8-aminomethyldihydrolipoyllysine + Tetrahydrofolate <=> Dihydrolipoylprotein + 5,10-Methylenetetrahydrofolate + Ammonia (R04125, EC 2.1.2.10). Catalysed by glycine cleavage system T protein (aminomethyltransferase): gcvT (MT340_006725).
Step 3: Dihydrolipoylprotein => Lipoylprotein. Dihydrolipoylprotein + NAD+ <=> Lipoylprotein + NADH + H+ (R03815, EC 1.8.1.4). Catalysed by dihydrolipoyl dehydrogenase: lpdA (MT340_008670).
Step 4: From the substrate of step 2: Glycine + Tetrahydrofolate => Ammonia + 5,10-Methylenetetrahydrofolate. Glycine + Tetrahydrofolate + NAD+ <=> 5,10-Methylenetetrahydrofolate + Ammonia + CO2 + NADH + H+ (R01221, EC 1.4.1.27). Catalysed by dihydrolipoyl dehydrogenase: lpdA; glycine cleavage system T protein (aminomethyltransferase): gcvT; glycine cleavage system H protein: gcvH (MT340_009900).

[Further reactions]
- Acetyl-CoA => Malonyl-CoA. ATP + Acetyl-CoA + HCO3- <=> ADP + Orthophosphate + Malonyl-CoA (R00742, EC 6.4.1.2). Catalysed by acetyl-CoA carboxylase carboxyl transferase subunit beta: accD (MT340_005990).
- Succinate <=> Fumarate. Quinone + Succinate <=> Hydroquinone + Fumarate (R02164, EC 1.3.5.1). Catalysed by succinate dehydrogenase iron-sulfur subunit: sdhB (MT340_008450).
- Fumarate <=> (S)-Malate. (S)-Malate <=> Fumarate + H2O (R01082, EC 4.2.1.2). Catalysed by fumarate hydratase, class II: fumC (MT340_005030).
- Succinate <=> Succinyl-CoA. ATP + Succinate + CoA <=> ADP + Orthophosphate + Succinyl-CoA (R00405, EC 6.2.1.5). Catalysed by succinyl-CoA synthetase alpha subunit: sucD (MT340_008020); succinyl-CoA synthetase beta subunit: sucC (MT340_008025).
- 3-Phospho-D-glyceroyl phosphate <=> D-Glyceraldehyde 3-phosphate. D-Glyceraldehyde 3-phosphate + Orthophosphate + NAD+ <=> 3-Phospho-D-glyceroyl phosphate + NADH + H+ (R01061, EC 1.2.1.12). Catalysed by glyceraldehyde 3-phosphate dehydrogenase (phosphorylating): gap (MT340_010070).
- D-Glyceraldehyde 3-phosphate <=> Glycerone phosphate (R01015, EC 5.3.1.1). Catalysed by triosephosphate isomerase (TIM): tpiA (MT340_010060).
- Pyruvate => Phosphoenolpyruvate. ATP + Pyruvate + Orthophosphate <=> AMP + Phosphoenolpyruvate + Diphosphate (R00206, EC 2.7.9.1). Catalysed by pyruvate, orthophosphate dikinase: ppdK (MT340_001705).
- 2-Oxoglutarate <=> Isocitrate. Isocitrate + NADP+ <=> 2-Oxoglutarate + CO2 + NADPH + H+ (R00267, EC 1.1.1.42). Catalysed by isocitrate dehydrogenase: icd (MT340_006020).
- alpha-D-Glucose 6-phosphate <=> D-Fructose 6-phosphate (R13199, EC 5.3.1.9). Catalysed by glucose-6-phosphate isomerase: MT340_009585.
- Phosphoenolpyruvate => Pyruvate. ATP + Pyruvate <=> ADP + Phosphoenolpyruvate (R00200, EC 2.7.1.40). Catalysed by pyruvate kinase: pyk (MT340_006005).
- Acetyl phosphate <=> Acetyl-CoA. Acetyl-CoA + Orthophosphate <=> CoA + Acetyl phosphate (R00230, EC 2.3.1.8). Catalysed by phosphate acetyltransferase: pta (MT340_011045).
- 10-Formyltetrahydrofolate => 5,10-Methenyltetrahydrofolate. 5,10-Methenyltetrahydrofolate + H2O <=> 10-Formyltetrahydrofolate + H+ (R01655, EC 3.5.4.9). Catalysed by methylenetetrahydrofolate dehydrogenase (NADP+) / methenyltetrahydrofolate cyclohydrolase: folD (MT340_008830).
- 5,10-Methenyltetrahydrofolate => 5,10-Methylenetetrahydrofolate. 5,10-Methylenetetrahydrofolate + NADP+ <=> 5,10-Methenyltetrahydrofolate + NADPH (R01220, EC 1.5.1.5). Catalysed by methylenetetrahydrofolate dehydrogenase (NADP+) / methenyltetrahydrofolate cyclohydrolase: folD.
- Oxaloacetate => Phosphoenolpyruvate. ATP + Oxaloacetate <=> ADP + Phosphoenolpyruvate + CO2 (R00341, EC 4.1.1.49). Catalysed by phosphoenolpyruvate carboxykinase (ATP): pckA (MT340_005560).
- Pyruvate => Acetyl-CoA. Pyruvate + CoA + NAD+ <=> Acetyl-CoA + CO2 + NADH + H+ (R00209, EC 1.2.1.104). Catalysed by dihydrolipoyl dehydrogenase: lpdA.
- 2-Oxoglutarate => Succinyl-CoA. 2-Oxoglutarate + CoA + NAD+ <=> Succinyl-CoA + CO2 + NADH + H+ (R08549, EC 1.2.1.105). Catalysed by dihydrolipoyl dehydrogenase: lpdA; 2-oxoglutarate dehydrogenase E2 component (dihydrolipoamide succinyltransferase): sucB (MT340_007270).
- alpha-D-Glucose 6-phosphate <=> beta-D-Fructose 6-phosphate (R02740, EC 5.3.1.9). Catalysed by glucose-6-phosphate isomerase: MT340_009585.
- L-Serine => Ammonia + Pyruvate. L-Serine <=> Pyruvate + Ammonia (R00220, EC 4.3.1.19). Catalysed by threonine dehydratase: ilvA (MT340_004295).

[Modules complete in this genome]
- Cysteine biosynthesis, serine => cysteine (M00021)
- Formaldehyde assimilation, ribulose monophosphate pathway (M00345)
- Citrate cycle, first carbon oxidation, oxaloacetate => 2-oxoglutarate (M00010)
- Phosphate acetyltransferase-acetate kinase pathway, acetyl-CoA => acetate (M00579)
